Arginine and Ornithine Degradation in Shewanella oneidensis
Subsystem of Shewanella_oneidensis_MR-1_SEED_model (yw595/SEED), a genome-scale metabolic model of Shewanella oneidensis. It holds 6 reactions and 6 genes.

1. L-1-Pyrroline-5-carboxylate:NAD+ oxidoreductase, EC 1.5.1.12
   2 H2O + NAD + 1-Pyrroline-5-carboxylate <-> NADH + L-Glutamate + H+  (cytosol)
   Genes: peg.3429

2. N2-succinyl-L-ornithine:2-oxoglutarate 5-aminotransferase, EC 2.6.1.81
   2-Oxoglutarate + N2-Succinyl-L-ornithine <-> L-Glutamate + N-Succinyl-L-glutamate 5-semialdehyde  (cytosol)
   Genes: peg.578

3. N-succinyl-L-glutamate amidohydrolase, EC 3.5.1.96
   H2O + N-Succinyl-L-glutamate <-> L-Glutamate + Succinate  (cytosol)
   Genes: peg.2117

4. N-succinyl-L-glutamate 5-semialdehyde:NAD+ oxidoreductase, EC 1.2.1.71
   H2O + NAD + N-Succinyl-L-glutamate 5-semialdehyde <-> NADH + 2 H+ + N-Succinyl-L-glutamate  (cytosol)
   Genes: peg.580

5. succinyl-CoA:L-arginine N2-succinyltransferase, EC 2.3.1.109
   L-Arginine + Succinyl-CoA -> CoA + H+ + N2-Succinyl-L-arginine  (cytosol)
   Genes: peg.579

6. N2-succinyl-L-arginine iminohydrolase (decarboxylating), EC 3.5.3.23
   2 H2O + 2 H+ + N2-Succinyl-L-arginine -> CO2 + 2 NH3 + N2-Succinyl-L-ornithine  (cytosol)
   Genes: peg.2459

Genes: peg.580, peg.3429, peg.578, peg.579, peg.2117, peg.2459